Ascorbate and aldarate metabolism in Streptomyces xiamenensis
Subsystem of KBase model GCF_000993785.2, a genome-scale metabolic model of Streptomyces xiamenensis. It holds 3 reactions and 2 genes.
The model file names no subsystems; reactions are grouped by the subsystem or pathway that their identifiers have in BiGG, VMH, KEGG or MetaCyc, so a group may be only a fragment of its pathway.

1. D-glucarate hydro-lyase (rxn07845_c0), EC 4.2.1.40
   D-Glucarate → H2O + 2-Dehydro-3-deoxy-D-glucarate  (cytosol)
   Genes: SXIM_RS08070

2. D-Glucarate hydro-lyase (rxn01989_c0), EC 4.2.1.40
   D-Glucarate → H2O + 5-Dehydro-4-deoxy-D-glucarate  (cytosol)
   Genes: SXIM_RS08070

3. 5-Dehydro-4-deoxy-D-glucarate hydro-lyase (decarboxylating) (rxn01634_c0), EC 4.2.1.41
   H+ + 5-Dehydro-4-deoxy-D-glucarate → H2O + CO2 + 2,5-Dioxopentanoate  (cytosol)
   Genes: ectB [SXIM_RS04120]